AGORA2 Bifidobacterium longum E18: Exchange/demand reaction
Organism: Bifidobacterium longum E18
181 reactions and 103 genes.

1. Demand for ATP, Cytosolic (DM_atp_c_)
   ATP + H2O => ADP + H+ + phosphate  (cytosol)

2. DNA replication (dreplication)
   => DNA replication  (cytosol)
   Genes: 1322347.3.peg.6 and 1322347.3.peg.5 and 1322347.3.peg.490 and 1322347.3.peg.1194 and 1322347.3.peg.1370 and 1322347.3.peg.1294 and (1322347.3.peg.1842 or 1322347.3.peg.218 or 1322347.3.peg.1594) and 1322347.3.peg.1273 and 1322347.3.peg.158 and 1322347.3.peg.1274 and 1322347.3.peg.1217 and 1322347.3.peg.156 and 1322347.3.peg.1 and 1322347.3.peg.142 and 1322347.3.peg.795 and 1322347.3.peg.2 and 1322347.3.peg.1530 and 1322347.3.peg.1451 and 1322347.3.peg.1212

3. Protein biosynthesis (pbiosynthesis)
   => Protein biosynthesis  (cytosol)
   Genes: 1322347.3.peg.1673 and 1322347.3.peg.1731 and 1322347.3.peg.1730 and 1322347.3.peg.1735 and 1322347.3.peg.1745 and 1322347.3.peg.219 and 1322347.3.peg.319 and 1322347.3.peg.1733 and 1322347.3.peg.1743 and 1322347.3.peg.1744 and 1322347.3.peg.1614 and 1322347.3.peg.1083 and 1322347.3.peg.43 and 1322347.3.peg.587 and 1322347.3.peg.1989 and 1322347.3.peg.540 and 1322347.3.peg.1739 and 1322347.3.peg.1198 and 1322347.3.peg.1182 and 1322347.3.peg.1722 and 1322347.3.peg.586 and 1322347.3.peg.230 and 1322347.3.peg.604 and 1322347.3.peg.1644 and 1322347.3.peg.1728 and 1322347.3.peg.1532 and 1322347.3.peg.1489 and 1322347.3.peg.1754 and 1322347.3.peg.1742 and 1322347.3.peg.2059 and 1322347.3.peg.1753 and 1322347.3.peg.1780 and 1322347.3.peg.289 and 1322347.3.peg.1279 and 1322347.3.peg.1278 and 1322347.3.peg.327 and 1322347.3.peg.1690 and 1322347.3.peg.1723 and 1322347.3.peg.1746 and 1322347.3.peg.1595 and 1322347.3.peg.217 and 1322347.3.peg.1738 and 1322347.3.peg.1737 and 1322347.3.peg.1548 and 1322347.3.peg.539 and 1322347.3.peg.1904 and 1322347.3.peg.1741 and 1322347.3.peg.1736 and 1322347.3.peg.1732 and 1322347.3.peg.231 and 1322347.3.peg.1729 and 1322347.3.peg.1490 and 1322347.3.peg.805 and 1322347.3.peg.173 and 1322347.3.peg.241 and 1322347.3.peg.229 and 1322347.3.peg.1997 and 1322347.3.peg.1734 and 1322347.3.peg.1785 and 1322347.3.peg.1747 and 1322347.3.peg.1740 and 1322347.3.peg.931 and 1322347.3.peg.799 and 1322347.3.peg.220 and 1322347.3.peg.1779 and 1322347.3.peg.1977 and 1322347.3.peg.1748 and 1322347.3.peg.346 and 1322347.3.peg.1724 and 1322347.3.peg.1767 and 1322347.3.peg.315 and 1322347.3.peg.1720 and 1322347.3.peg.1990

4. RNA transcription (rtranscription)
   => RNA transcription  (cytosol)
   Genes: 1322347.3.peg.2047 and 1322347.3.peg.1218 and 1322347.3.peg.2058 and 1322347.3.peg.1721 and 1322347.3.peg.292 and 1322347.3.peg.430 and 1322347.3.peg.326 and 1322347.3.peg.429 and 1322347.3.peg.1712

Boundary reactions, cytosol, leaves the system: 4-Hydroxy-benzyl alcohol; 5-deoxyribose; 5-Methylthio-D-ribose; glycolaldehyde; cardiolipin (tetraoctadecanoyl, n-C18:0); cardiolipin (14-methyl-hexadecanoyl, anteiso-C17); cardiolipin (15-methyl-hexadecanoyl, iso-C17); 5-Deoxyadenosine; KDO(2)-lipid IV(A) with laurate; Menaquinol 7; Menaquinol 8; teichuronic acid (GlcA + GalNac, 45 repeating unit).

Boundary reactions, cytosol, both ways: 4,5-dihydroxy-2,3-pentanedione; Produced biomass; Peptidoglycan polymer (n-1 subunits); 5,6-Dimethylbenzimidazole; Reduced glutathione.

Boundary reactions, extracellular space, both ways: (S)-propane-1,2-diol; 4-Aminobutanoate; 4-Aminobenzoate; 5-Methyltetrahydrofolate; chenodeoxycholate; lithocholate; taurolithocholate; glycolithocholate; Glycodeoxycholic Acid; Valeric Acid; Acetate; Acetaldehyde; N-acetyl-D-glucosamine; Adenine; Adenosylcobalamin; L-alanine; L-alanyl-L-aspartate; L-alanyl-L-glutamine; L-alanyl-L-glutamate; L-alanylglycine; L-alanyl-L-histidine; L-alanyl-L-leucine; L-alanyl-L-threonine; L-arabinose; Larch arabinogalactan; Arabinoxylan; Arabinotriose; Arbutin; L-asparagine; L-aspartate; Biotin; n-butylamine; benzoate; Benzamide; calcium(2+); Cob(I)alamin; Cadmium; L-cysteinylglycine; Cholate; Chloride; Carbon dioxide; Co2+; Cu2+; L-cysteine; Cytidine; deoxycholic acid; Dextrin; glycochenodeoxycholate; Dimethylamine; 2-deoxy-D-ribose; Ethanol; Fe2+; Fe3+; Folate; Formate; D-Fructose; Fumarate; D-Galactose; D-Galactosamine; galactitol; D-Glucosamine; glycolaldehyde; glycocholate; D-glucose; D-glucuronate; L-glutamate; Glycine; Glycyl-L-asparagine; Glycyl-L-aspartate; Glycerol; Glycerol 3-phosphate; Gly-Cys; Glycyl-L-glutamine; Glycyl-L-glutamate; Glycylleucine; Glycyl-L-methionine; Glycylphenylalanine; Glycylproline; Glycyl-L-tyrosine; Guanine; proton; Water; Hydrogen sulfide; Hg2+; L-histidine; Hypoxanthine; L-isoleucine; Isomaltose, Brachiose; potassium; Kestose (2 fru, 1 glc inulin-type fructo-oligosaccharide); Kestopentaose (4 fru, 1 glc inulin-type fructo-oligosaccharide); Kestotetraose (3 fru, 1 glc inulin-type fructo-oligosaccharide); L-lactate; Lactose; L-leucine; L-lysine; Maltose; Maltohexaose; maltotriose; D-Mannose; mannotriose (beta-1,4); Melibiose; D-Methionine; L-methionine; L-methionyl-L-alanine; L-Methionine Sulfoxide; magnesium; Mn2+; D-Mannitol; Menaquinone 7; Menaquinone 8; Sodium; Nicotinate; Ammonium; Nitrate; L-Norvaline; O2; octadecanoate (n-C18:0); Ornithine; Orotate; Lead; 2-phenylethanamine; L-phenylalanine; hydrogenphosphate; (R)-Pantothenate; Diphosphate; L-proline; Pyridoxamine; Pyridoxal; Pyridoxine; Raffinose; D-ribose; Riboflavin; L-Rhamnose; Salicin; D-glucitol; L-serine; Siroheme; sulfate; Stachyose; Succinate; Sucrose; Taurine; taurocholate; taurochenodeoxycholate; Taurodeoxycholic acid; 5,6,7,8-Tetrahydrofolate; Thiamin; L-threonine; Trehalose.

Boundary reactions, extracellular space, both ways: L-tryptophan; thiosulfate(2-); D-Turanose; L-tyrosine; Urea; L-valine; Xanthine; aldehydo-D-xylose; Xylooligosaccharide, xylotetraose; Zinc.